AGORA2 Staphylococcus aureus M0045, a genome-scale metabolic model of Staphylococcus aureus M0045: subsystems with one or two reactions

Polycyclic aromatic hydrocarbon degradation
1. Salicylate hydroxylase (EC 1.14.13.1)
   1-Hydroxy-2-naphthoate + 2 H+ + NADH + O2 => 1,2-Naphthalenediol + CO2 + H2O + NAD+  (cytosol)
   Genes: SWI_RS07470
2. salicylate,NADH:oxygen oxidoreductase (1-hydroxylating, decarboxylating), EC 1.14.13.1
   H+ + NADH + O2 + Salicylic acid, o-Hydroxybenzoic acid => Catechol + CO2 + H2O + NAD+  (cytosol)
   Genes: SWI_RS07470

Benzoate degradation
1. 4-oxalocrotonate tautomerase, EC 5.3.2.6
   2-Hydroxymuconate <=> 4-Oxalocrotonate  (cytosol)
   Genes: SWI_RS16370

Vitamin B6 metabolism
1. 4-Hydroxy-L-threonine synthase, EC 4.2.3.1
   H2O + O-Phospho-4-hydroxy-L-threonine => 4-Hydroxy-L-threonine + phosphate  (cytosol)
   Genes: SWI_RS16210
2. Pyridoxine biosynthesis glutamine amidotransferase, EC 2.4.2.-
   Glyceraldehyde 3-phosphate + L-glutamine + D-ribulose 5-phosphate(2-) => L-glutamate + 3 H2O + H+ + phosphate + Pyridoxal 5-phosphate  (cytosol)
   Genes: SWI_RS11910 or SWI_RS11905

Aminobenzoate degradation
1. 4-Nitrophenyl phosphate phosphohydrolase, EC 3.1.3.1, 3.1.3.2, 3.1.3.41
   4-nitrophenyl phosphate(2-) + H2O => H+ + phosphate + 4-Hydroxynitrobenzene, p-Nitrophenol  (cytosol)
   Genes: SWI_RS09050
2. Acylamide aminohydrolase, EC 3.5.1.4
   Benzamide + H2O => benzoate + Ammonium  (cytosol)
   Genes: SWI_RS06110

Methane metabolism
1. D-arabino-3-Hexulose 6-phosphate formaldehyde-lyase, EC 4.1.2.43
   formaldehyde + D-ribulose 5-phosphate(2-) <=> D-arabino-6-Phospho-hex-3-ulose  (cytosol)
   Genes: SWI_RS12160
2. 6-phospho-3-hexuloisomerase, EC 5.3.1.27
   D-arabino-6-Phospho-hex-3-ulose <=> D-Fructose 6-phosphate  (cytosol)
   Genes: SWI_RS12165

Oxidative phosphorylation
1. Cytochrome Cbb3 oxidase (Ubiquinol), EC 1.10.3.10
   4 H+ [cytosol] + 0.5 O2 [cytosol] + Ubiquinol-8 [cytosol] => H2O [cytosol] + 4 H+ [extracellular space] + Ubiquinone-8 [cytosol]
   Genes: 1157007.3.2037_10.peg or 1157007.3.2038_9.peg or 1157007.3.2039_11.peg or 1157007.3.2040_12.peg
2. Inorganic Diphosphatase, EC 3.6.1.1
   H2O + Diphosphate => H+ + 2 phosphate  (cytosol)
   Genes: SWI_RS05670

tRNA Charging
1. glutamyl-tRNA reductase, EC 1.2.1.70
   L-Glutamyl-tRNA(Glu) + H+ + NADPH => L-Glutamate 1-semialdehyde + NADP+ + tRNA (Glu)  (cytosol)
   Genes: SWI_RS04280
2. Glutamyl-tRNA synthetase, EC 6.1.1.17
   ATP + L-glutamate + tRNA (Glu) => AMP + L-Glutamyl-tRNA(Glu) + Diphosphate  (cytosol)
   Genes: SWI_RS11950

Miscellaneous
1. Carboxylic Acid Dissociation, EC 4.2.1.1
   CO2 + H2O <=> H+ + Bicarbonate  (cytosol)

Selenoamino acid metabolism
1. Cystathionine Gamma-Lyase, EC 4.4.1.1
   H2O + selenomethionine <=> 2-Oxobutanoate + Methaneselenol + Ammonium  (cytosol)
   Genes: 1157007.3.1460.peg

Biosynthesis of siderophore group nonribosomal peptides
1. isochorismatase, EC 3.3.2.1
   H2O + Isochorismate => 2,3-Dihydro-2,3-dihydroxybenzoate + Pyruvate  (cytosol)
   Genes: SWI_RS09140

Nitrogen metabolism
1. nitric oxide dioxygenase, EC 1.14.12.17
   NADH + 2 Nitric oxide + 2 O2 => H+ + NAD+ + 2 Nitrate  (cytosol)
   Genes: 1157007.3.1264_88.peg
2. nitric oxide dioxygenase, EC 1.14.12.17
   NADPH + 2 Nitric oxide + 2 O2 => H+ + NADP+ + 2 Nitrate  (cytosol)
   Genes: 1157007.3.1264_88.peg

Lipoate metabolism
1. RE1944, EC 2.3.1.65
   ATP + Lipoate <=> lipoyl-AMP(1-) + Diphosphate  (cytosol)
   Genes: SWI_RS10995 or SWI_RS14325

Sulfur metabolism
1. sulfite reductase (NADPH2), EC 1.8.1.2
   5 H+ + 3 NADPH + Sulfite => 3 H2O + Hydrogen sulfide + 3 NADP+  (cytosol)
   Genes: 1157007.3.947_15.peg
2. Thioredoxin reductase (EC 1.8.1.9)
   H+ + NADPH + Oxidized thioredoxin <=> NADP+ + Reduced thioredoxin  (cytosol)
   Genes: SWI_RS16930 or SWI_RS13120 or SWI_RS07805

Others
1. Peptide-methionine thioredoxin-disulfide S-oxidoreductase
   H2O + Peptide-L-methionine + Oxidized thioredoxin <=> Peptide-L-methionine (R)-S-oxide + Reduced thioredoxin  (cytosol)
   Genes: SWI_RS16665